One subsystem of Path2Models BMID000000142266, a genome-scale metabolic model of Halothece sp. (strain PCC 7418): 6 reactions and 5 genes.
The model assigns no subsystems; reactions are grouped by the KEGG pathway of their KEGG reaction, so a group may be only a fragment of its pathway. Arrows are two-way because the pipeline did not curate directions.

- 3-methyl-2-oxobutanoate + L-glutamate <-> L-valine zwitterion + 2-oxoglutarate in the intracellular. L-Valine:2-oxoglutarate aminotransferase (EC 2.6.1.42, 2.6.1.6), encoded by PCC7418_1665. KEGG R01214.
- H(+) + NADH(2-) + NH4(+) + 3-methyl-2-oxobutanoate <-> L-valine zwitterion + H2O + NAD(+) in the intracellular. L-Valine:NAD+ oxidoreductase(deaminating) (EC 1.4.1.23, 1.4.1.9), encoded by PCC7418_1665. KEGG R01434.
- H(+) + NADH(2-) + Enzyme N6-(lipoyl)lysine <-> dihydrolipoylprotein + NAD(+) in the intracellular. enzyme N6-(dihydrolipoyl)lysine:NAD+ oxidoreductase (EC 1.8.1.4), encoded by PCC7418_3465 or PCC7418_1119 or PCC7418_2673 or PCC7418_3756. KEGG R07618.
- dihydrolipoylprotein + 2-methylbutanoyl-CoA <-> CoA + [Dihydrolipoyllysine-residue (2-methylpropanoyl)transferase] S-(2-methylbutanoyl)dihydrolipoyllysine in the intracellular. (S)-2-methylbutanoyl-CoA:enzyme N6-(dihydrolipoyl)lysine S-(2-methylbutanoyl)transferase (EC 2.3.1.168), encoded by PCC7418_3465. KEGG R03174.
- H(+) + [Dihydrolipoyllysine-residue (2-methylpropanoyl)transferase] S-(2-methylbutanoyl)dihydrolipoyllysine + Thiamine diphosphate <-> 2-Methyl-1-hydroxybutyl-TPP + Enzyme N6-(lipoyl)lysine in the intracellular. R07604 (EC 1.2.4.4), encoded by PCC7418_3465. KEGG R07604.
- 2 H(+) + (S)-3-methyl-2-oxovalerate + Thiamine diphosphate <-> CO(2) + 2-Methyl-1-hydroxybutyl-TPP in the intracellular. R07603 (EC 1.2.4.4), encoded by PCC7418_3465. KEGG R07603.

Subsystem: Valine, leucine and isoleucine degradation